One subsystem of AGORA 1.03 Serratia fonticola RB-25, a genome-scale metabolic model of Serratia fonticola RB-25: 191 reactions and 110 genes.

reaction | equation | compartment | EC | gene rule | PMID
Demand for ATP, Cytosolic | ATP + Water → ADP + proton + hydrogenphosphate | cytosol | - | g.214943.CDS.2252 | -
DNA replication | → DNA replication | cytosol | - | unknown genes and g.214943.CDS.1370 and g.214943.CDS.964 and g.214943.CDS.2407 and g.214943.CDS.1016 and g.214943.CDS.200 and (g.214943.CDS.854 or g.214943.CDS.2276) and unknown gene and g.214943.CDS.2878 and g.214943.CDS.741 and g.214943.CDS.1668 and g.214943.CDS.3273 and g.214943.CDS.2552 and g.214943.CDS.2639 and (g.214943.CDS.1278 or g.214943.CDS.1175) and unknown gene and g.214943.CDS.1853 and unknown genes and g.214943.CDS.3064 and g.214943.CDS.4109 and unknown gene | -
Protein biosynthesis | → Protein biosynthesis | cytosol | - | g.214943.CDS.4694 and g.214943.CDS.1144 and g.214943.CDS.863 and g.214943.CDS.1234 and g.214943.CDS.3898 and g.214943.CDS.1423 and g.214943.CDS.1186 and g.214943.CDS.1511 and g.214943.CDS.1396 and g.214943.CDS.3491 and g.214943.CDS.4713 and g.214943.CDS.1653 and g.214943.CDS.1633 and g.214943.CDS.3952 and g.214943.CDS.2167 and (g.214943.CDS.2211 or g.214943.CDS.3209) and g.214943.CDS.3447 and g.214943.CDS.1163 and g.214943.CDS.1845 and unknown gene and g.214943.CDS.526 and g.214943.CDS.1905 and g.214943.CDS.1393 and g.214943.CDS.4042 and g.214943.CDS.1057 and g.214943.CDS.1022 and g.214943.CDS.1694 and g.214943.CDS.1067 and g.214943.CDS.2520 and g.214943.CDS.1556 and g.214943.CDS.2054 and g.214943.CDS.2698 and g.214943.CDS.1176 and g.214943.CDS.4780 and g.214943.CDS.1075 and g.214943.CDS.3643 and g.214943.CDS.2805 and g.214943.CDS.1814 and g.214943.CDS.1061 and g.214943.CDS.1721 and g.214943.CDS.4311 and g.214943.CDS.1961 and g.214943.CDS.2119 and g.214943.CDS.1514 and g.214943.CDS.2505 and g.214943.CDS.2947 and g.214943.CDS.1730 and g.214943.CDS.1755 and g.214943.CDS.2503 and g.214943.CDS.601 and g.214943.CDS.1534 and g.214943.CDS.1884 and (g.214943.CDS.388 or g.214943.CDS.325 or g.214943.CDS.3202 or g.214943.CDS.2133 or g.214943.CDS.1249 or g.214943.CDS.2585) and unknown gene and g.214943.CDS.1287 and g.214943.CDS.1866 and (g.214943.CDS.3041 or g.214943.CDS.1968) and g.214943.CDS.2853 and g.214943.CDS.3174 and g.214943.CDS.1340 and g.214943.CDS.1410 and g.214943.CDS.1502 and g.214943.CDS.2413 and g.214943.CDS.1440 and g.214943.CDS.2019 and g.214943.CDS.4094 and g.214943.CDS.1165 and g.214943.CDS.3219 and g.214943.CDS.3042 and unknown gene and g.214943.CDS.4789 and g.214943.CDS.4693 and g.214943.CDS.4591 and g.214943.CDS.3010 and g.214943.CDS.4462 and g.214943.CDS.2575 and g.214943.CDS.2200 | -
RNA transcription | → RNA transcription | cytosol | - | unknown gene and g.214943.CDS.2605 and g.214943.CDS.2790 and g.214943.CDS.2325 and unknown gene and g.214943.CDS.1781 and g.214943.CDS.37 and g.214943.CDS.1765 and g.214943.CDS.1227 and unknown gene and g.214943.CDS.2395 and g.214943.CDS.1430 and g.214943.CDS.3308 | -
Boundary reactions, cytosol, leaves the system: 5-deoxyribose; 5-Methylthio-D-ribose; 5-Deoxyadenosine; L-homocysteine.
Boundary reactions, cytosol, both ways: 4,5-dihydroxy-2,3-pentanedione; Produced biomass.
Boundary reactions, extracellular space, both ways: (S)-propane-1,2-diol; 2-Hydroxyphenylacetate; (3,4-dihydroxyphenyl)acetate; L-dopa; 3-Hydroxyphenylacetate; 3-methyl-2-oxopentanoate; 4-Aminobutanoate; 4-Aminobenzoate; 4-hydroxybenzoate; 5-hydroxy-L-tryptophan; L-cysteate(1-); acetate; acetaldehyde; N-acetyl-D-glucosamine; Adenosine; Adenosylcobalamin; 2-Oxoglutarate; D-alanine; L-alanine; L-alanyl-L-aspartate; L-alanyl-L-glutamine; L-alanyl-L-glutamate; L-alanylglycine; L-alanyl-L-histidine; L-alanyl-L-leucine; L-alanyl-L-threonine; Allantoin; L-arabinose; Arbutin; L-argininium(1+); L-asparagine; arsenite; arsenate; L-aspartate(1-); (R)-3-hydroxybutyrate; butyrate; butanesulfonate; calcium(2+); Cob(I)alamin; Cob(II)alamin; Cadmium; cellobiose; L-cysteinylglycine; Choline; Citrate; Chloride; carbon dioxide; Co2+; cytosine; Cu2+; L-cysteine; Cytidine; 2-deoxyadenosine; Deoxycytidine; Deoxyguanosine; Deoxyinosine; dopaminium(1+); 2-deoxy-D-ribose; Deoxyuridine; ethanesulfonate; ethanol; Fe2+; Fe3+; Ferrichrome; Formate; D-Fructose; Fumarate; D-Galactose; D-Galactarate; D-Galactonate; galactitol; D-Galacturonate; D-Glucosamine; glycolaldehyde; D-glucose; D-gluconate; D-glucarate(2-); D-glucuronate; L-glutamine; L-glutamate(1-); Glycine; Glycyl-L-asparagine; Glycyl-L-aspartate; Glycerol; Glycerol 3-phosphate; Gly-Cys; Glycyl-L-glutamine; Glycyl-L-glutamate; Glycylleucine; Glycyl-L-methionine; Glycylphenylalanine; Glycylproline; Glycyl-L-tyrosine; Reduced glutathione; Guanine; proton; Water; Hydrogen sulfide; Hexadecanoate (n-C16:0); hexanesulfonate; Hg2+; L-histidine; histamium; Hypoxanthine; L-isoleucine; Inosine; Isethionic acid; potassium; (R)-lactate; (S)-lactate; L-leucine; L-lysinium(1+); (S)-malate(2-); Maltose; Maltohexaose; maltotriose; D-Mannose; Melibiose; D-Methionine; L-methionine; L-methionyl-L-alanine; L-methionine-R-sulfoxide; L-Methionine Sulfoxide; magnesium; Mn2+; D-Mannitol; 3-(n-Morpholino)Propanesulfonic Acid; methanesulfonate; Sodium; Nicotinate; Ammonium; NMN; Nitrite; Nitrate; O2; octadecanoate (n-C18:0); Ornithine; Lead; L-phenylalanine; hydrogenphosphate; (R)-Pantothenate; propionate; Diphosphate; Phenylpropanoate; L-proline; Putrescine; Pyridoxamine; Pyridoxal; Pyridoxine; Raffinose.
Boundary reactions, extracellular space, both ways: D-ribose; L-Rhamnose; Salicin; D-glucitol; D-serine; L-serine; sulfate; Spermidine; serotonin(1+); Succinate; Sucrose; sulfoacetate; Taurine; Thiamin; L-threonine; Thymidine; trimethylamine; Trehalose; L-tryptophan; tryptaminium; thiosulfate(2-); tetradecanoate (n-C14:0); tyraminium; L-tyrosine; uracil; Uridine; L-valine; Xanthine; xanthosine; aldehydo-D-xylose; Zinc.

Genes: g.214943.CDS.2252, g.214943.CDS.1370, g.214943.CDS.964, g.214943.CDS.2407, g.214943.CDS.1016, g.214943.CDS.200, g.214943.CDS.854, g.214943.CDS.2276, g.214943.CDS.2878, g.214943.CDS.741, g.214943.CDS.1668, g.214943.CDS.3273, g.214943.CDS.2552, g.214943.CDS.2639, g.214943.CDS.1278, g.214943.CDS.1175, g.214943.CDS.1853, g.214943.CDS.3064, g.214943.CDS.4109, g.214943.CDS.4694, g.214943.CDS.1144, g.214943.CDS.863, g.214943.CDS.1234, g.214943.CDS.3898, g.214943.CDS.1423, g.214943.CDS.1186, g.214943.CDS.1511, g.214943.CDS.1396, g.214943.CDS.3491, g.214943.CDS.4713, g.214943.CDS.1653, g.214943.CDS.1633, g.214943.CDS.3952, g.214943.CDS.2167, g.214943.CDS.2211, g.214943.CDS.3209, g.214943.CDS.3447, g.214943.CDS.1163, g.214943.CDS.1845, g.214943.CDS.526, g.214943.CDS.1905, g.214943.CDS.1393, g.214943.CDS.4042, g.214943.CDS.1057, g.214943.CDS.1022, g.214943.CDS.1694, g.214943.CDS.1067, g.214943.CDS.2520, g.214943.CDS.1556, g.214943.CDS.2054, g.214943.CDS.2698, g.214943.CDS.1176, g.214943.CDS.4780, g.214943.CDS.1075, g.214943.CDS.3643, g.214943.CDS.2805, g.214943.CDS.1814, g.214943.CDS.1061, g.214943.CDS.1721, g.214943.CDS.4311, g.214943.CDS.1961, g.214943.CDS.2119, g.214943.CDS.1514, g.214943.CDS.2505, g.214943.CDS.2947, g.214943.CDS.1730, g.214943.CDS.1755, g.214943.CDS.2503, g.214943.CDS.601, g.214943.CDS.1534, g.214943.CDS.1884, g.214943.CDS.388, g.214943.CDS.325, g.214943.CDS.3202, g.214943.CDS.2133, g.214943.CDS.1249, g.214943.CDS.2585, g.214943.CDS.1287, g.214943.CDS.1866, g.214943.CDS.3041, g.214943.CDS.1968, g.214943.CDS.2853, g.214943.CDS.3174, g.214943.CDS.1340, g.214943.CDS.1410, g.214943.CDS.1502, g.214943.CDS.2413, g.214943.CDS.1440, g.214943.CDS.2019, g.214943.CDS.4094, g.214943.CDS.1165, g.214943.CDS.3219, g.214943.CDS.3042, g.214943.CDS.4789, g.214943.CDS.4693, g.214943.CDS.4591, g.214943.CDS.3010, g.214943.CDS.4462, g.214943.CDS.2575, g.214943.CDS.2200, g.214943.CDS.2605, g.214943.CDS.2790, g.214943.CDS.2325, g.214943.CDS.1781, g.214943.CDS.37, g.214943.CDS.1765, g.214943.CDS.1227, g.214943.CDS.2395, g.214943.CDS.1430, g.214943.CDS.3308

Subsystem: Exchange/demand reaction